Pathway: Folate biosynthesis - Stenotrophomonas sp. MYb57
KEGG pathway stem00790
Organism: Stenotrophomonas sp. MYb57 (Prokaryotes > Bacteria > other Gammaproteobacteria > Stenotrophomonas)
Derived from the reference map by orthology, which does not show that the pathway is active here.
Class: Metabolism > Metabolism of cofactors and vitamins

## Tetrahydrofolate biosynthesis, GTP => THF (module M00126, complete in this genome)
Step 1: GTP => Formamidopyrimidine nucleoside triphosphate. GTP + H2O <=> Formamidopyrimidine nucleoside triphosphate (R00428, EC 3.5.4.16). Catalysed by GTP cyclohydrolase IA: folE (CLM74_21095).
Step 2: Formamidopyrimidine nucleoside triphosphate => 2,5-Diaminopyrimidine nucleoside triphosphate. Formamidopyrimidine nucleoside triphosphate + H2O <=> 2,5-Diaminopyrimidine nucleoside triphosphate + Formate (R05046, EC 3.5.4.16). Catalysed by GTP cyclohydrolase IA: folE.
Step 3: 2,5-Diaminopyrimidine nucleoside triphosphate <=> 2,5-Diamino-6-(5'-triphosphoryl-3',4'-trihydroxy-2'-oxopentyl)-amino-4-oxopyrimidine (R05048, EC 3.5.4.16). Catalysed by GTP cyclohydrolase IA: folE.
Step 4: 2,5-Diamino-6-(5'-triphosphoryl-3',4'-trihydroxy-2'-oxopentyl)-amino-4-oxopyrimidine => 7,8-Dihydroneopterin 3'-triphosphate. 7,8-Dihydroneopterin 3'-triphosphate + H2O <=> 2,5-Diamino-6-(5'-triphosphoryl-3',4'-trihydroxy-2'-oxopentyl)-amino-4-oxopyrimidine (R04639, EC 3.5.4.16). Catalysed by GTP cyclohydrolase IA: folE.
Step 5: 7,8-Dihydroneopterin 3'-triphosphate => Dihydroneopterin phosphate. Reaction R04638. No gene is listed for this step.
Step 6: Dihydroneopterin phosphate => 7,8-Dihydroneopterin. Reaction R04621. No gene is listed for this step.
- Alternative to steps 5-6: 7,8-Dihydroneopterin 3'-triphosphate => 7,8-Dihydroneopterin. 7,8-Dihydroneopterin 3'-triphosphate + 3 H2O <=> 7,8-Dihydroneopterin + 3 Orthophosphate (R04620, EC 3.1.3.1). Catalysed by alkaline phosphatase: CLM74_15355; alkaline phosphatase D: CLM74_08430.
Step 7: 7,8-Dihydroneopterin => 6-(Hydroxymethyl)-7,8-dihydropterin. 7,8-Dihydroneopterin <=> Glycolaldehyde + 6-(Hydroxymethyl)-7,8-dihydropterin (R03504, EC 4.1.2.25). Catalysed by 7,8-dihydroneopterin aldolase/epimerase/oxygenase: folB (CLM74_01835).
Step 8: 6-(Hydroxymethyl)-7,8-dihydropterin => 6-Hydroxymethyl-7,8-dihydropterin diphosphate. ATP + 6-(Hydroxymethyl)-7,8-dihydropterin <=> AMP + 6-Hydroxymethyl-7,8-dihydropterin diphosphate (R03503, EC 2.7.6.3). Catalysed by 2-amino-4-hydroxy-6-hydroxymethyldihydropteridine diphosphokinase: folK (CLM74_08565), folK (CLM74_18045).
Step 9: From the product of step 7: 6-(Hydroxymethyl)-7,8-dihydropterin => Dihydropteroate. 6-(Hydroxymethyl)-7,8-dihydropterin + 4-Aminobenzoate <=> Dihydropteroate + H2O (R03066, EC 2.5.1.15). Catalysed by dihydropteroate synthase: folP (CLM74_08340).
Step 10: From the product of step 8: 6-Hydroxymethyl-7,8-dihydropterin diphosphate => Dihydropteroate. 6-Hydroxymethyl-7,8-dihydropterin diphosphate + 4-Aminobenzoate <=> Diphosphate + Dihydropteroate (R03067, EC 2.5.1.15). Catalysed by dihydropteroate synthase: folP.
Step 11: Dihydropteroate => Dihydrofolate. ATP + Dihydropteroate + L-Glutamate <=> ADP + Orthophosphate + Dihydrofolate (R02237, EC 6.3.2.12, 6.3.2.17). Catalysed by dihydrofolate synthase / folylpolyglutamate synthase: CLM74_04330.
Step 12: Dihydrofolate <=> Tetrahydrofolate. Tetrahydrofolate + NAD+ <=> Dihydrofolate + NADH + H+ (R00936, EC 1.5.1.3). Catalysed by dihydrofolate reductase: CLM74_03620. Alternatively: Tetrahydrofolate + NADP+ <=> Dihydrofolate + NADPH + H+ (R00939, EC 1.5.1.3). Catalysed by dihydrofolate reductase: CLM74_03620.

## PreQ1 biosynthesis, GTP => 7-Aminomethyl-7-deazaguanine (module M00988, complete in this genome)
Step 1: GTP => Formamidopyrimidine nucleoside triphosphate. Reaction R00428 (folE), as in step 1 of module M00126.
Step 2: Formamidopyrimidine nucleoside triphosphate => 2,5-Diaminopyrimidine nucleoside triphosphate. Reaction R05046 (folE), as in step 2 of module M00126.
Step 3: 2,5-Diaminopyrimidine nucleoside triphosphate => 2,5-Diamino-6-(5'-triphosphoryl-3',4'-trihydroxy-2'-oxopentyl)-amino-4-oxopyrimidine. Reaction R05048 (folE), as in step 3 of module M00126.
Step 4: 2,5-Diamino-6-(5'-triphosphoryl-3',4'-trihydroxy-2'-oxopentyl)-amino-4-oxopyrimidine => 7,8-Dihydroneopterin 3'-triphosphate. Reaction R04639 (folE), as in step 4 of module M00126.
Step 5: 7,8-Dihydroneopterin 3'-triphosphate => 6-Carboxy-5,6,7,8-tetrahydropterin. 7,8-Dihydroneopterin 3'-triphosphate + H2O <=> 6-Carboxy-5,6,7,8-tetrahydropterin + Acetaldehyde + Triphosphate (R09959, EC 4.1.2.50). Catalysed by 6-pyruvoyltetrahydropterin/6-carboxytetrahydropterin synthase: queD (CLM74_02560).
Step 6: 6-Carboxy-5,6,7,8-tetrahydropterin => 7-Carboxy-7-carbaguanine. 6-Carboxy-5,6,7,8-tetrahydropterin <=> 7-Carboxy-7-carbaguanine + Ammonia (R10002, EC 4.3.99.3). Catalysed by 7-carboxy-7-deazaguanine synthase: CLM74_16555.
Step 7: 7-Carboxy-7-carbaguanine => 7-Cyano-7-carbaguanine. 2 ATP + Ammonia + 7-Carboxy-7-carbaguanine <=> 2 AMP + 2 Diphosphate + 7-Cyano-7-carbaguanine (R09978, EC 6.3.4.20). Catalysed by 7-cyano-7-deazaguanine synthase: queC (CLM74_16550).
Step 8: 7-Cyano-7-carbaguanine => 7-Aminomethyl-7-carbaguanine. 7-Aminomethyl-7-carbaguanine + 2 NADP+ <=> 7-Cyano-7-carbaguanine + 2 NADPH + 2 H+ (R07605, EC 1.7.1.13). Catalysed by 7-cyano-7-deazaguanine reductase: CLM74_19325.

## Molybdenum cofactor biosynthesis, GTP => molybdenum cofactor (module M00880, partly present)
Step 1: GTP => (8S)-3',8-Cyclo-7,8-dihydroguanosine 5'-triphosphate. GTP + S-Adenosyl-L-methionine + Reduced acceptor <=> (8S)-3',8-Cyclo-7,8-dihydroguanosine 5'-triphosphate + 5'-Deoxyadenosine + L-Methionine + Acceptor (R09394, EC 4.1.99.22). Catalysed by GTP 3',8-cyclase: CLM74_12250.
Step 2: (8S)-3',8-Cyclo-7,8-dihydroguanosine 5'-triphosphate => Precursor Z. (8S)-3',8-Cyclo-7,8-dihydroguanosine 5'-triphosphate + H2O <=> Precursor Z + Diphosphate (R11372, EC 4.6.1.17). Catalysed by cyclic pyranopterin monophosphate synthase: CLM74_12245.
Step 3: Precursor Z => Molybdopterin. Precursor Z + 2 Thiocarboxy-[sulfur-carrier protein] <=> Molybdopterin + 2 Sulfur-carrier protein (R09395, EC 2.8.1.12). Catalysed by molybdopterin synthase catalytic subunit: CLM74_12230.
Step 4: Molybdopterin => Adenylated molybdopterin. Reaction R09726. No gene is listed for this step.
Step 5: Adenylated molybdopterin => Molybdoenzyme molybdenum cofactor. Adenylated molybdopterin + Molybdate <=> Molybdoenzyme molybdenum cofactor + AMP + H2O (R09735, EC 2.10.1.1). Catalysed by molybdopterin molybdotransferase: CLM74_12240.

## Further reactions
- GTP => 2,5-Diamino-6-(5-phospho-D-ribosylamino)pyrimidin-4(3H)-one. GTP + 4 H2O <=> Formate + 2,5-Diamino-6-(5-phospho-D-ribosylamino)pyrimidin-4(3H)-one + 2 Orthophosphate (R00425, EC 3.5.4.25). Catalysed by GTP cyclohydrolase II: CLM74_18815; 3,4-dihydroxy 2-butanone 4-phosphate synthase / GTP cyclohydrolase II: ribB (CLM74_03195).
- 7,8-Dihydroneopterin 3'-triphosphate => 6-Pyruvoyltetrahydropterin. 7,8-Dihydroneopterin 3'-triphosphate <=> 6-Pyruvoyltetrahydropterin + Triphosphate (R04286, EC 4.2.3.12). Catalysed by 6-pyruvoyltetrahydropterin/6-carboxytetrahydropterin synthase: queD.
- 7,8-Dihydroneopterin => 7,8-Dihydroxanthopterin. 7,8-Dihydroneopterin + Oxygen <=> 7,8-Dihydroxanthopterin + Formate + Glycolaldehyde (R11037, EC 1.13.11.81). Catalysed by 7,8-dihydroneopterin aldolase/epimerase/oxygenase: folB.
- 7,8-Dihydroneopterin <=> 7,8-Dihydromonapterin (R11073, EC 5.1.99.8). Catalysed by 7,8-dihydroneopterin aldolase/epimerase/oxygenase: folB.
- Dihydrofolate <=> Folate. Dihydrofolate + NAD+ <=> Folate + NADH + H+ (R02235, EC 1.5.1.3). Catalysed by dihydrofolate reductase: CLM74_03620.
- Folate => Tetrahydrofolate. Tetrahydrofolate + 2 NAD+ <=> Folate + 2 NADH + 2 H+ (R00937, EC 1.5.1.3). Catalysed by dihydrofolate reductase: CLM74_03620.
- Tetrahydrofolate <=> THF-L-glutamate. ATP + Tetrahydrofolate + L-Glutamate <=> ADP + Orthophosphate + THF-L-glutamate (R00942, EC 6.3.2.17). Catalysed by dihydrofolate synthase / folylpolyglutamate synthase: CLM74_04330.
- Folate => Tetrahydrofolate. Tetrahydrofolate + 2 NADP+ <=> Folate + 2 NADPH + 2 H+ (R00940, EC 1.5.1.3). Catalysed by dihydrofolate reductase: CLM74_03620.
- Dihydrofolate <=> Folate. Dihydrofolate + NADP+ <=> Folate + NADPH + H+ (R02236, EC 1.5.1.3). Catalysed by dihydrofolate reductase: CLM74_03620.
- Tetrahydrobiopterin => 4a-Hydroxytetrahydrobiopterin. L-Phenylalanine + Tetrahydrobiopterin + Oxygen <=> L-Tyrosine + 4a-Hydroxytetrahydrobiopterin (R07211, EC 1.14.16.1). Catalysed by phenylalanine-4-hydroxylase: CLM74_00240.
- 4a-Hydroxytetrahydrobiopterin => Dihydrobiopterin. 4a-Hydroxytetrahydrobiopterin <=> Dihydrobiopterin + H2O (R04734, EC 4.2.1.96). Catalysed by 4a-hydroxytetrahydrobiopterin dehydratase: CLM74_14185.
- 7,8-Dihydrobiopterin => Tetrahydrobiopterin. Tetrahydrobiopterin + NADP+ <=> 7,8-Dihydrobiopterin + NADPH + H+ (R11765, EC 1.5.1.3, 1.5.1.33). Catalysed by dihydrofolate reductase: CLM74_03620; pteridine reductase: CLM74_18040.
- Molybdoenzyme molybdenum cofactor => Guanylyl molybdenum cofactor. Molybdoenzyme molybdenum cofactor + GTP <=> Guanylyl molybdenum cofactor + Diphosphate (R11581, EC 2.7.7.77). Catalysed by molybdenum cofactor guanylyltransferase: CLM74_12225.
- Molybdoenzyme molybdenum cofactor => Cytidylyl molybdenum cofactor. Molybdoenzyme molybdenum cofactor + CTP <=> Cytidylyl molybdenum cofactor + Diphosphate (R11582, EC 2.7.7.76). Catalysed by molybdenum cofactor cytidylyltransferase: CLM74_11655.
- Molybdoenzyme molybdenum cofactor => Thio-molybdenum cofactor. Molybdoenzyme molybdenum cofactor + L-Cysteine + Reduced acceptor + H+ <=> Thio-molybdenum cofactor + L-Alanine + H2O + Acceptor (R11583, EC 2.8.1.9). Catalysed by molybdenum cofactor sulfurtransferase: CLM74_11605.
- Biopterin => Tetrahydrobiopterin. Tetrahydrobiopterin + 2 NADP+ <=> Biopterin + 2 NADPH + 2 H+ (R01812, EC 1.5.1.33). Catalysed by pteridine reductase: CLM74_18040.
- Biopterin => 7,8-Dihydrobiopterin. 7,8-Dihydrobiopterin + NADP+ <=> Biopterin + NADPH + H+ (R12644, EC 1.5.1.33). Catalysed by pteridine reductase: CLM74_18040.
- Chorismate => 4-Amino-4-deoxychorismate. Chorismate + 2 L-Glutamine + H2O <=> 4-Amino-4-deoxychorismate + 2 L-Glutamate + Ammonia (R12939, EC 2.6.1.123). Catalysed by 4-amino-4-deoxychorismate synthase (2-amino-4-deoxychorismate-forming) component I: pabB (CLM74_04715).
- THF-polyglutamate <=> THF-polyglutamate. ATP + THF-polyglutamate(n) + L-Glutamate <=> ADP + Orthophosphate + THF-polyglutamate(n+1) (R04241, EC 6.3.2.17). Catalysed by dihydrofolate synthase / folylpolyglutamate synthase: CLM74_04330.

## Modules complete in this genome
- Tetrahydrofolate biosynthesis, GTP => THF (M00126)
- PreQ1 biosynthesis, GTP => 7-Aminomethyl-7-deazaguanine (M00988)
